Cardiolipin Biosynthesis CL(i-13:0/a-15:0/i-13:0/a-25:0)[rac] (SMP0364486)

Organism: Homo sapiens
Category: Metabolite Pathway / Metabolic

Summary:
Cardiolipin (CL) is an important component of the inner mitochondrial membrane where it constitutes about 20% of the total lipid composition. It is essential for the optimal function of numerous enzymes that are involved in mitochondrial energy metabolism (Wikipedia). Cardiolipin biosynthesis occurs mainly in the mitochondria, but there also exists an alternative synthesis route for CDP-diacylglycerol that takes place in the endoplasmic reticulum. This second route may supplement this pathway. All membrane-localized enzymes are coloured dark green in the image. First, dihydroxyacetone phosphate (or glycerone phosphate) from glycolysis is used by the cytosolic enzyme glycerol-3-phosphate dehydrogenase [NAD(+)] to synthesize sn-glycerol 3-phosphate. Second, the mitochondrial outer membrane enzyme glycerol-3-phosphate acyltransferase esterifies an acyl-group to the sn-1 position of sn-glycerol 3-phosphate to form 1-acyl-sn-glycerol 3-phosphate (lysophosphatidic acid or LPA). Third, the enzyme 1-acyl-sn-glycerol-3-phosphate acyltransferase converts LPA into phosphatidic acid (PA or 1,2-diacyl-sn-glycerol 3-phosphate) by esterifying an acyl-group to the sn-2 position of the glycerol backbone. PA is then transferred to the inner mitochondrial membrane to continue cardiolipin synthesis. Fourth, magnesium-dependent phosphatidate cytidylyltransferase catalyzes the conversion of PA into CDP-diacylglycerol. Fifth, CDP-diacylglycerol--glycerol-3-phosphate 3-phosphatidyltransferase synthesizes phosphatidylglycerophosphate (PGP). Sixth, phosphatidylglycerophosphatase and protein-tyrosine phosphatase dephosphorylates PGP to form phosphatidylglycerol (PG). Last, cardiolipin synthase catalyzes the synthesis of cardiolipin by transferring a phosphatidyl group from a second CDP-diacylglycerol to PG. It requires a divalent metal cation cofactor.

Reactions among these elements:
1. Dihydroxyacetone phosphate + NADH => Glycerol 3-phosphate + NAD; catalyst: Glycerol-3-phosphate dehydrogenase [NAD(+)], cytoplasmic (GPD1)
2. Isotridecanoyl-CoA + Glycerol 3-phosphate => Coenzyme A + LysoPA(i-13:0/0:0); catalyst: Glycerol-3-phosphate acyltransferase (GPAM)
3. LysoPA(i-13:0/0:0) + Anteisopentadecanoyl-CoA => PA(i-13:0/a-15:0) + Coenzyme A; catalyst: 1-Acyl-sn-glycerol-3-phosphate acyltransferase epsilon (AGPAT5)
4. Cytidine triphosphate + PA(i-13:0/a-15:0) => Pyrophosphate + CDP-DG(i-13:0/a-15:0); catalyst: Phosphatidate cytidylyltransferase 2 (CDS2)
5. CDP-DG(i-13:0/a-15:0) + Glycerol 3-phosphate => PGP(i-13:0/a-15:0) + Cytidine monophosphate; catalyst: CDP-diacylglycerol--glycerol-3-phosphate 3-phosphatidyltransferase, mitochondrial (PGS1)

Proteins:
Glycerol-3-phosphate dehydrogenase [NAD(+)], cytoplasmic (GPD1, P21695); 1-Acyl-sn-glycerol-3-phosphate acyltransferase epsilon (AGPAT5, Q9NUQ2); Phosphatidate cytidylyltransferase 2 (CDS2, O95674); CDP-diacylglycerol--glycerol-3-phosphate 3-phosphatidyltransferase, mitochondrial (PGS1, Q32NB8); Phosphatidylglycerophosphatase and protein-tyrosine phosphatase 1 (PTPMT1, Q8WUK0); Cardiolipin synthase (CRLS1, Q9UJA2); Glycerol-3-phosphate acyltransferase

Genes in the diagram:
GPAM

Metabolites:
Anteisopentadecanoyl-CoA; CDP-DG(i-13:0/a-15:0); CDP-DG(i-13:0/a-25:0); Coenzyme A; Cytidine monophosphate; Cytidine triphosphate; Dihydroxyacetone phosphate; Glycerol 3-phosphate; Hydrogen Ion; Isotridecanoyl-CoA; LysoPA(i-13:0/0:0); NAD; NADH; PA(i-13:0/a-15:0); PG(16:0/16:0); PGP(i-13:0/a-15:0); Phosphate; Pyrophosphate; Water

References:
PMID 16678169, PMID 21173190, PMID 22409430, PMID 16460752, PMID 24549054, PMID 7772607, PMID 14702039, PMID 17974005